phaeogem Ectocarpus sp6 SP: methylerythritol phosphate pathway II
Organism: Ectocarpus
9 reactions and 15 genes.

reaction | equation | compartment | EC | gene rule | PMID
CTP: 2-C-Methyl-D-erythritol 4-phosphate cytidylyltransferase | H+ + 2-C-methyl-D-erythritol 4-phosphate + CTP -> 4-(cytidine 5'-diphospho)-2-C-methyl-D-erythritol + diphosphate | cytosol | - | Ecto_sp6_S_contig22_6858_1 | -
ATP: 4-(Cytidine 5'-diphospho)-2-C-methyl-D-erythritol | 4-(cytidine 5'-diphospho)-2-C-methyl-D-erythritol + ATP -> H+ + 2-phospho-4-(cytidine 5'-diphospho)-2-C-methyl-D-erythritol + ADP | cytosol | - | Ecto_sp6_S_contig27_8146_1 | -
2-Phospho-4-(cytidine 5'-diphospho)-2-C-methyl-D-erythritol | 2-phospho-4-(cytidine 5'-diphospho)-2-C-methyl-D-erythritol -> 2-C-methyl-D-erythritol-2,4-cyclodiphosphate + CMP | cytosol | - | Ecto_sp6_S_contig50_13527_1 and Ecto_sp6_S_contig168_4753_1 | -
(E)-4-hydroxy-3-methylbut-2-en-1-yl-diphosphate:oxidized ferredoxin oxidoreductase | 2-C-methyl-D-erythritol-2,4-cyclodiphosphate + 2 a reduced ferredoxin [iron-sulfur] cluster + H+ -> (E)-4-hydroxy-3-methylbut-2-en-1-yl diphosphate + 2 an oxidized ferredoxin [iron-sulfur] cluster + H2O | cytosol | - | (Ecto_sp6_S_contig16_4551_1) or (Ecto_sp6_S_contig5_13237_1) | -
isopentenyl-diphosphate:NAD(P)+ oxidoreductase | (E)-4-hydroxy-3-methylbut-2-en-1-yl diphosphate + 2 a reduced ferredoxin [iron-sulfur] cluster + 2 H+ -> 3-methylbut-3-en-1-yl diphosphate + 2 an oxidized ferredoxin [iron-sulfur] cluster + H2O | cytosol | - | (Ecto_sp6_S_contig52_13725_1) or (Ecto_sp6_S_contig16_4551_1) or (Ecto_sp6_S_contig50_13494_1) | -
Isopentenyl-diphosphate delta3-delta2-isomerase | 3-methylbut-3-en-1-yl diphosphate <-> prenyl diphosphate | cytosol | - | (Ecto_sp6_S_contig63_15233_1) or (Ecto_sp6_S_contig151_4222_1) or (Ecto_sp6_S_contig54_13954_1) | -
dimethyallyl diphosphate:NADP+ oxidoreductase | (E)-4-hydroxy-3-methylbut-2-en-1-yl diphosphate + 2 a reduced ferredoxin [iron-sulfur] cluster + 2 H+ -> prenyl diphosphate + 2 an oxidized ferredoxin [iron-sulfur] cluster + H2O | cytosol | - | (Ecto_sp6_S_contig52_13725_1) or (Ecto_sp6_S_contig16_4551_1) or (Ecto_sp6_S_contig50_13494_1) | -
1-Deoxy-D-xylulose-5-phosphate isomeroreductase | 2-C-methyl-D-erythritol 4-phosphate + NADP+ <-> 1-deoxy-D-xylulose 5-phosphate + NADPH + H+ | cytosol | - | Ecto_sp6_S_contig22_6901_1 | -
1-Deoxy-D-xylulose-5-phosphate pyruvate-lyase (carboxylating) | H+ + pyruvate + D-glyceraldehyde 3-phosphate -> 1-deoxy-D-xylulose 5-phosphate + CO2 | cytosol | - | (Ecto_sp6_S_contig4_11468_1) or (Ecto_sp6_S_contig10_638_1) or (Ecto_sp6_S_contig90_18339_1) | -

Genes: Ecto_sp6_S_contig27_8146_1, Ecto_sp6_S_contig22_6858_1, Ecto_sp6_S_contig22_6901_1, Ecto_sp6_S_contig4_11468_1, Ecto_sp6_S_contig10_638_1, Ecto_sp6_S_contig90_18339_1, Ecto_sp6_S_contig63_15233_1, Ecto_sp6_S_contig151_4222_1, Ecto_sp6_S_contig54_13954_1, Ecto_sp6_S_contig52_13725_1, Ecto_sp6_S_contig16_4551_1, Ecto_sp6_S_contig50_13494_1, Ecto_sp6_S_contig50_13527_1, Ecto_sp6_S_contig168_4753_1, Ecto_sp6_S_contig5_13237_1